Biosynthesis of secondary metabolites - Providencia heimbachae (part 1 of 3)
KEGG pathway phei01110
Organism: Providencia heimbachae (Prokaryotes > Bacteria > Enterobacteria > Providencia)
Derived from the reference map by orthology, which does not show that the pathway is active here.
Class: Pathway map

Heme biosynthesis, plants and bacteria, glutamate => heme (module M00121, complete in this genome):
1) L-Glutamate <=> L-Glutamyl-tRNA(Glu). tRNA(Glu) + L-Glutamate + ATP <=> L-Glutamyl-tRNA(Glu) + Diphosphate + AMP (R05578, EC 6.1.1.17). Catalysed by glutamyl-tRNA synthetase: gltX (NCTC12003_01484).
2) L-Glutamyl-tRNA(Glu) <=> (S)-4-Amino-5-oxopentanoate. L-Glutamyl-tRNA(Glu) + NADPH + H+ <=> (S)-4-Amino-5-oxopentanoate + tRNA(Glu) + NADP+ (R04109, EC 1.2.1.70). Catalysed by glutamyl-tRNA reductase: hemA (NCTC12003_02216).
3) (S)-4-Amino-5-oxopentanoate <=> 5-Aminolevulinate. 5-Aminolevulinate <=> (S)-4-Amino-5-oxopentanoate (R02272, EC 5.4.3.8). Catalysed by glutamate-1-semialdehyde 2,1-aminomutase: hemL (NCTC12003_01044).
4) 5-Aminolevulinate <=> Porphobilinogen. 2 5-Aminolevulinate <=> Porphobilinogen + 2 H2O (R00036, EC 4.2.1.24). Catalysed by porphobilinogen synthase: hemB (NCTC12003_01938).
5) Porphobilinogen <=> Hydroxymethylbilane. 4 Porphobilinogen + H2O <=> Hydroxymethylbilane + 4 Ammonia (R00084, EC 2.5.1.61). Catalysed by hydroxymethylbilane synthase: hemC (NCTC12003_03716).
6) Hydroxymethylbilane <=> Uroporphyrinogen III. Hydroxymethylbilane <=> Uroporphyrinogen III + H2O (R03165, EC 4.2.1.75). Catalysed by uroporphyrinogen-III synthase: NCTC12003_03717.
7) Uroporphyrinogen III <=> Coproporphyrinogen III. Uroporphyrinogen III <=> Coproporphyrinogen III + 4 CO2 (R03197, EC 4.1.1.37). Catalysed by uroporphyrinogen decarboxylase: hemE (NCTC12003_00413).
8) Coproporphyrinogen III <=> Protoporphyrinogen IX. Coproporphyrinogen III + Oxygen <=> Protoporphyrinogen IX + 2 CO2 + 2 H2O (R03220, EC 1.3.3.3). Catalysed by coproporphyrinogen III oxidase: hemF (NCTC12003_01461). Alternatively: Coproporphyrinogen III + 2 S-Adenosyl-L-methionine <=> Protoporphyrinogen IX + 2 CO2 + 2 L-Methionine + 2 5'-Deoxyadenosine (R06895, EC 1.3.98.3). Catalysed by oxygen-independent coproporphyrinogen III oxidase: hemN_2 (NCTC12003_00291).
9) Protoporphyrinogen IX <=> Protoporphyrin. Protoporphyrinogen IX + 3 Quinone <=> Protoporphyrin + 3 Hydroquinone (R09489, EC 1.3.5.3). Catalysed by menaquinone-dependent protoporphyrinogen oxidase: hemG (NCTC12003_00595).
10) Protoporphyrin <=> Heme. Protoporphyrin + Fe2+ <=> Heme + 2 H+ (R00310, EC 4.98.1.1). Catalysed by protoporphyrin/coproporphyrin ferrochelatase: hemH (NCTC12003_01070).

Valine/isoleucine biosynthesis, pyruvate => valine / 2-oxobutanoate => isoleucine (module M00019, complete in this genome):
1) Pyruvate <=> (S)-2-Acetolactate. (S)-2-Acetolactate + CO2 <=> 2 Pyruvate (R00226, EC 2.2.1.6). Catalysed by acetolactate synthase I/II/III large subunit: ilvB (NCTC12003_00558), ilvI (NCTC12003_01234), ilvG (NCTC12003_03751); acetolactate synthase I/III small subunit: ilvN (NCTC12003_00559), ilvH (NCTC12003_01235); acetolactate synthase II small subunit: ilvM (NCTC12003_03750).
2) (S)-2-Acetolactate <=> 3-Hydroxy-3-methyl-2-oxobutanoic acid (R05071, EC 1.1.1.86). Catalysed by ketol-acid reductoisomerase: ilvC (NCTC12003_03745).
3) 3-Hydroxy-3-methyl-2-oxobutanoic acid <=> (R)-2,3-Dihydroxy-3-methylbutanoate. (R)-2,3-Dihydroxy-3-methylbutanoate + NADP+ <=> 3-Hydroxy-3-methyl-2-oxobutanoic acid + NADPH + H+ (R04440, EC 1.1.1.86). Catalysed by ketol-acid reductoisomerase: ilvC.
  Alternative to steps 2-3: (S)-2-Acetolactate => (R)-2,3-Dihydroxy-3-methylbutanoate. (R)-2,3-Dihydroxy-3-methylbutanoate + NADP+ <=> (S)-2-Acetolactate + NADPH + H+ (R04439, EC 1.1.1.86). Catalysed by ketol-acid reductoisomerase: ilvC.
4) (R)-2,3-Dihydroxy-3-methylbutanoate <=> 3-Methyl-2-oxobutanoic acid. (R)-2,3-Dihydroxy-3-methylbutanoate <=> 3-Methyl-2-oxobutanoic acid + H2O (R04441, EC 4.2.1.9). Catalysed by dihydroxy-acid dehydratase: ilvD_2 (NCTC12003_03748).
5) 3-Methyl-2-oxobutanoic acid <=> L-Valine. L-Valine + 2-Oxoglutarate <=> 3-Methyl-2-oxobutanoic acid + L-Glutamate (R01214, EC 2.6.1.42). Catalysed by branched-chain amino acid aminotransferase: ilvE (NCTC12003_03749).
6) New starting compound: 2-Oxobutanoate <=> (S)-2-Aceto-2-hydroxybutanoate. Pyruvate + 2-Oxobutanoate <=> (S)-2-Aceto-2-hydroxybutanoate + CO2 (R08648, EC 2.2.1.6). Catalysed by acetolactate synthase I/II/III large subunit: ilvB, ilvI, ilvG; acetolactate synthase I/III small subunit: ilvN, ilvH; acetolactate synthase II small subunit: ilvM.
7) (S)-2-Aceto-2-hydroxybutanoate <=> (R)-3-Hydroxy-3-methyl-2-oxopentanoate (R05069, EC 1.1.1.86). Catalysed by ketol-acid reductoisomerase: ilvC.
8) (R)-3-Hydroxy-3-methyl-2-oxopentanoate <=> (R)-2,3-Dihydroxy-3-methylpentanoate. (R)-2,3-Dihydroxy-3-methylpentanoate + NADP+ <=> (R)-3-Hydroxy-3-methyl-2-oxopentanoate + NADPH + H+ (R05068, EC 1.1.1.86). Catalysed by ketol-acid reductoisomerase: ilvC.
9) (R)-2,3-Dihydroxy-3-methylpentanoate <=> (S)-3-Methyl-2-oxopentanoic acid. (R)-2,3-Dihydroxy-3-methylpentanoate <=> (S)-3-Methyl-2-oxopentanoic acid + H2O (R05070, EC 4.2.1.9). Catalysed by dihydroxy-acid dehydratase: ilvD_2.
10) (S)-3-Methyl-2-oxopentanoic acid <=> L-Isoleucine. L-Isoleucine + 2-Oxoglutarate <=> (S)-3-Methyl-2-oxopentanoic acid + L-Glutamate (R02199, EC 2.6.1.42). Catalysed by branched-chain amino acid aminotransferase: ilvE.

Histidine biosynthesis, PRPP => histidine (module M00026, complete in this genome):
1) 5-Phospho-alpha-D-ribose 1-diphosphate <=> 1-(5-Phospho-D-ribosyl)-ATP. 1-(5-Phospho-D-ribosyl)-ATP + Diphosphate <=> ATP + 5-Phospho-alpha-D-ribose 1-diphosphate (R01071, EC 2.4.2.17). Catalysed by ATP phosphoribosyltransferase: hisG (NCTC12003_02823).
2) 1-(5-Phospho-D-ribosyl)-ATP <=> Phosphoribosyl-AMP. 1-(5-Phospho-D-ribosyl)-ATP + H2O <=> Phosphoribosyl-AMP + Diphosphate (R04035, EC 3.6.1.31). Catalysed by phosphoribosyl-AMP cyclohydrolase / phosphoribosyl-ATP pyrophosphohydrolase: hisE (NCTC12003_02830).
3) Phosphoribosyl-AMP <=> 5-(5-Phospho-D-ribosylaminoformimino)-1-(5-phosphoribosyl)-imidazole-4-carboxamide. Phosphoribosyl-AMP + H2O <=> 5-(5-Phospho-D-ribosylaminoformimino)-1-(5-phosphoribosyl)-imidazole-4-carboxamide (R04037, EC 3.5.4.19). Catalysed by phosphoribosyl-AMP cyclohydrolase / phosphoribosyl-ATP pyrophosphohydrolase: hisE.
4) 5-(5-Phospho-D-ribosylaminoformimino)-1-(5-phosphoribosyl)-imidazole-4-carboxamide <=> N-(5'-Phospho-D-1'-ribulosylformimino)-5-amino-1-(5''-phospho-D-ribosyl)-4-imidazolecarboxamide (R04640, EC 5.3.1.16). Catalysed by phosphoribosylformimino-5-aminoimidazole carboxamide ribotide isomerase: hisA (NCTC12003_02828).
5) N-(5'-Phospho-D-1'-ribulosylformimino)-5-amino-1-(5''-phospho-D-ribosyl)-4-imidazolecarboxamide <=> D-erythro-1-(Imidazol-4-yl)glycerol 3-phosphate. N-(5'-Phospho-D-1'-ribulosylformimino)-5-amino-1-(5''-phospho-D-ribosyl)-4-imidazolecarboxamide + L-Glutamine <=> D-erythro-1-(Imidazol-4-yl)glycerol 3-phosphate + 1-(5'-Phosphoribosyl)-5-amino-4-imidazolecarboxamide + L-Glutamate (R04558, EC 4.3.2.10). Catalysed by imidazole glycerol-phosphate synthase subunit HisF: hisF (NCTC12003_02829); imidazole glycerol-phosphate synthase subunit HisH: hisH (NCTC12003_02827).
6) D-erythro-1-(Imidazol-4-yl)glycerol 3-phosphate <=> 3-(Imidazol-4-yl)-2-oxopropyl phosphate. D-erythro-1-(Imidazol-4-yl)glycerol 3-phosphate <=> 3-(Imidazol-4-yl)-2-oxopropyl phosphate + H2O (R03457, EC 4.2.1.19). Catalysed by imidazoleglycerol-phosphate dehydratase / histidinol-phosphatase: hisB (NCTC12003_02826).
7) 3-(Imidazol-4-yl)-2-oxopropyl phosphate <=> L-Histidinol phosphate. L-Histidinol phosphate + 2-Oxoglutarate <=> 3-(Imidazol-4-yl)-2-oxopropyl phosphate + L-Glutamate (R03243, EC 2.6.1.9). Catalysed by histidinol-phosphate aminotransferase: hisC_1 (NCTC12003_01772), hisC_2 (NCTC12003_02825).
8) L-Histidinol phosphate <=> L-Histidinol. L-Histidinol phosphate + H2O <=> L-Histidinol + Orthophosphate (R03013, EC 3.1.3.15). Catalysed by imidazoleglycerol-phosphate dehydratase / histidinol-phosphatase: hisB; histidinol-phosphatase: hisN (NCTC12003_02079).
9) L-Histidinol <=> L-Histidinal. L-Histidinol + NAD+ <=> L-Histidinal + NADH + H+ (R03012, EC 1.1.1.23). Catalysed by histidinol dehydrogenase: hisD (NCTC12003_02824).
10) L-Histidinal <=> L-Histidine. L-Histidinal + H2O + NAD+ <=> L-Histidine + NADH + H+ (R01163, EC 1.1.1.23). Catalysed by histidinol dehydrogenase: hisD.

Riboflavin biosynthesis, plants and bacteria, GTP => riboflavin/FMN/FAD (module M00125, complete in this genome):
1) GTP <=> 2,5-Diamino-6-(5-phospho-D-ribosylamino)pyrimidin-4(3H)-one. GTP + 4 H2O <=> Formate + 2,5-Diamino-6-(5-phospho-D-ribosylamino)pyrimidin-4(3H)-one + 2 Orthophosphate (R00425, EC 3.5.4.25). Catalysed by GTP cyclohydrolase II: ribA (NCTC12003_01939).
2) 2,5-Diamino-6-(5-phospho-D-ribosylamino)pyrimidin-4(3H)-one <=> 5-Amino-6-(5'-phosphoribosylamino)uracil. 2,5-Diamino-6-(5-phospho-D-ribosylamino)pyrimidin-4(3H)-one + H2O <=> 5-Amino-6-(5'-phosphoribosylamino)uracil + Ammonia (R03459, EC 3.5.4.26). Catalysed by diaminohydroxyphosphoribosylaminopyrimidine deaminase / 5-amino-6-(5-phosphoribosylamino)uracil reductase: ribD (NCTC12003_00727).
3) 5-Amino-6-(5'-phosphoribosylamino)uracil <=> 5-Amino-6-(5'-phospho-D-ribitylamino)uracil. 5-Amino-6-(5'-phospho-D-ribitylamino)uracil + NADP+ <=> 5-Amino-6-(5'-phosphoribosylamino)uracil + NADPH + H+ (R03458, EC 1.1.1.193). Catalysed by diaminohydroxyphosphoribosylaminopyrimidine deaminase / 5-amino-6-(5-phosphoribosylamino)uracil reductase: ribD.
4) 5-Amino-6-(5'-phospho-D-ribitylamino)uracil <=> 5-Amino-6-(1-D-ribitylamino)uracil. 5-Amino-6-(5'-phospho-D-ribitylamino)uracil + H2O <=> 5-Amino-6-(1-D-ribitylamino)uracil + Orthophosphate (R07280, EC 3.1.3.104). Catalysed by FMN hydrolase / 5-amino-6-(5-phospho-D-ribitylamino)uracil phosphatase: NCTC12003_03709.
5) New starting compound: D-Ribulose 5-phosphate <=> L-3,4-Dihydroxybutan-2-one 4-phosphate. D-Ribulose 5-phosphate <=> L-3,4-Dihydroxybutan-2-one 4-phosphate + Formate (R07281, EC 4.1.99.12). Catalysed by 3,4-dihydroxy 2-butanone 4-phosphate synthase: ribB (NCTC12003_03124).
6) 5-Amino-6-(1-D-ribitylamino)uracil + L-3,4-Dihydroxybutan-2-one 4-phosphate <=> 6,7-Dimethyl-8-(D-ribityl)lumazine. 5-Amino-6-(1-D-ribitylamino)uracil + L-3,4-Dihydroxybutan-2-one 4-phosphate <=> 6,7-Dimethyl-8-(D-ribityl)lumazine + 2 H2O + Orthophosphate (R04457, EC 2.5.1.78). Catalysed by 6,7-dimethyl-8-ribityllumazine synthase: ribH (NCTC12003_00728).
7) 6,7-Dimethyl-8-(D-ribityl)lumazine <=> Riboflavin. 2 6,7-Dimethyl-8-(D-ribityl)lumazine <=> Riboflavin + 5-Amino-6-(1-D-ribitylamino)uracil (R00066, EC 2.5.1.9). Catalysed by riboflavin synthase: ribE (NCTC12003_02301).
8) Riboflavin <=> FMN. ATP + Riboflavin <=> ADP + FMN (R00549, EC 2.7.1.26). Catalysed by riboflavin kinase / FMN adenylyltransferase: ribF (NCTC12003_00689).
9) FMN <=> FAD. ATP + FMN <=> Diphosphate + FAD (R00161, EC 2.7.7.2). Catalysed by riboflavin kinase / FMN adenylyltransferase: ribF.

Menaquinone biosynthesis, chorismate (+ polyprenyl-PP) => menaquinol (module M00116, complete in this genome):
1) Chorismate <=> Isochorismate (R01717, EC 5.4.4.2). Catalysed by menaquinone-specific isochorismate synthase: menF (NCTC12003_01570).
2) Isochorismate <=> 2-Succinyl-5-enolpyruvyl-6-hydroxy-3-cyclohexene-1-carboxylate. Isochorismate + 2-Oxoglutarate <=> 2-Succinyl-5-enolpyruvyl-6-hydroxy-3-cyclohexene-1-carboxylate + CO2 (R08165, EC 2.2.1.9). Catalysed by 2-succinyl-5-enolpyruvyl-6-hydroxy-3-cyclohexene-1-carboxylate synthase: menD (NCTC12003_01571).
3) 2-Succinyl-5-enolpyruvyl-6-hydroxy-3-cyclohexene-1-carboxylate <=> (1R,6R)-6-Hydroxy-2-succinylcyclohexa-2,4-diene-1-carboxylate. 2-Succinyl-5-enolpyruvyl-6-hydroxy-3-cyclohexene-1-carboxylate <=> (1R,6R)-6-Hydroxy-2-succinylcyclohexa-2,4-diene-1-carboxylate + Pyruvate (R08166, EC 4.2.99.20). Catalysed by 2-succinyl-6-hydroxy-2,4-cyclohexadiene-1-carboxylate synthase: menH (NCTC12003_01572).
4) (1R,6R)-6-Hydroxy-2-succinylcyclohexa-2,4-diene-1-carboxylate <=> 2-Succinylbenzoate. 2-Succinylbenzoate + H2O <=> (1R,6R)-6-Hydroxy-2-succinylcyclohexa-2,4-diene-1-carboxylate (R04031, EC 4.2.1.113). Catalysed by o-succinylbenzoate synthase: menC (NCTC12003_01574).
5) 2-Succinylbenzoate <=> 2-Succinylbenzoyl-CoA. ATP + 2-Succinylbenzoate + CoA <=> AMP + Diphosphate + 2-Succinylbenzoyl-CoA (R04030, EC 6.2.1.26). Catalysed by o-succinylbenzoate---CoA ligase: menE (NCTC12003_01575).
6) 2-Succinylbenzoyl-CoA <=> 1,4-Dihydroxy-2-naphthoyl-CoA. 2-Succinylbenzoyl-CoA <=> 1,4-Dihydroxy-2-naphthoyl-CoA + H2O (R07263, EC 4.1.3.36). Catalysed by naphthoate synthase: menB (NCTC12003_01573).
7) 1,4-Dihydroxy-2-naphthoyl-CoA <=> 1,4-Dihydroxy-2-naphthoate. 1,4-Dihydroxy-2-naphthoyl-CoA + H2O <=> 1,4-Dihydroxy-2-naphthoate + CoA (R07262, EC 3.1.2.28). Catalysed by 1,4-dihydroxy-2-naphthoyl-CoA hydrolase: ydiI (NCTC12003_02316).
8) 1,4-Dihydroxy-2-naphthoate + all-trans-Polyprenyl diphosphate <=> Demethylmenaquinol. all-trans-Polyprenyl diphosphate + 1,4-Dihydroxy-2-naphthoate <=> Demethylmenaquinol + Diphosphate + CO2 (R10757, EC 2.5.1.74). Catalysed by 1,4-dihydroxy-2-naphthoate polyprenyltransferase: menA (NCTC12003_03848).
9) Demethylmenaquinol <=> Menaquinol. Demethylmenaquinol + S-Adenosyl-L-methionine <=> Menaquinol + S-Adenosyl-L-homocysteine (R09736, EC 2.1.1.163). Catalysed by demethylmenaquinone methyltransferase / 2-methoxy-6-polyprenyl-1,4-benzoquinol methylase: ubiE (NCTC12003_00580).

Ubiquinone biosynthesis, prokaryotes, chorismate (+ polyprenyl-PP) => ubiquinol (module M00117, complete in this genome):
1) Chorismate <=> 4-Hydroxybenzoate. 4-Hydroxybenzoate + Pyruvate <=> Chorismate (R01302, EC 4.1.3.40). Catalysed by chorismate lyase: ubiC (NCTC12003_00440).
2) 4-Hydroxybenzoate + all-trans-Polyprenyl diphosphate <=> 4-Hydroxy-3-polyprenylbenzoate. all-trans-Polyprenyl diphosphate + 4-Hydroxybenzoate <=> 4-Hydroxy-3-polyprenylbenzoate + Diphosphate (R05000, EC 2.5.1.39). Catalysed by 4-hydroxybenzoate polyprenyltransferase: ubiA (NCTC12003_00441).
3) 4-Hydroxy-3-polyprenylbenzoate <=> 2-Polyprenylphenol. 2-Polyprenylphenol + CO2 <=> 4-Hydroxy-3-polyprenylbenzoate (R04985, EC 4.1.1.98). Catalysed by 4-hydroxy-3-polyprenylbenzoate decarboxylase: ubiD (NCTC12003_00588); flavin prenyltransferase: pad1 (NCTC12003_01539).
4) 2-Polyprenylphenol <=> 2-Polyprenyl-6-hydroxyphenol. 2-Polyprenylphenol + NADPH + H+ + Oxygen <=> 2-Polyprenyl-6-hydroxyphenol + NADP+ + H2O (R08768, EC 1.14.13.240). Catalysed by 2-polyprenylphenol 6-hydroxylase: ubiF_1 (NCTC12003_01292).
5) 2-Polyprenyl-6-hydroxyphenol <=> 2-Polyprenyl-6-methoxyphenol. 2-Polyprenyl-6-hydroxyphenol + S-Adenosyl-L-methionine <=> 2-Polyprenyl-6-methoxyphenol + S-Adenosyl-L-homocysteine (R08769, EC 2.1.1.222). Catalysed by 2-polyprenyl-6-hydroxyphenyl methylase / 3-demethylubiquinone-9 3-methyltransferase: ubiG (NCTC12003_01582).
6) 2-Polyprenyl-6-methoxyphenol <=> 2-Methoxy-6-all-trans-polyprenyl-1,4-benzoquinol. 2-Polyprenyl-6-methoxyphenol + Oxygen <=> 2-Methoxy-6-all-trans-polyprenyl-1,4-benzoquinol + H2O (R12658, EC 1.14.13.-). Catalysed by 2-octaprenyl-6-methoxyphenol hydroxylase: ubiH (NCTC12003_01291).
7) 2-Methoxy-6-all-trans-polyprenyl-1,4-benzoquinol <=> 5-Methoxy-2-methyl-3-(all-trans-polyprenyl)benzene-1,4-diol. S-Adenosyl-L-methionine + 2-Methoxy-6-all-trans-polyprenyl-1,4-benzoquinol <=> S-Adenosyl-L-homocysteine + 5-Methoxy-2-methyl-3-(all-trans-polyprenyl)benzene-1,4-diol (R09737, EC 2.1.1.201). Catalysed by demethylmenaquinone methyltransferase / 2-methoxy-6-polyprenyl-1,4-benzoquinol methylase: ubiE.
8) 5-Methoxy-2-methyl-3-(all-trans-polyprenyl)benzene-1,4-diol <=> 3-Demethylubiquinol. 5-Methoxy-2-methyl-3-(all-trans-polyprenyl)benzene-1,4-diol + Reduced acceptor + Oxygen <=> 3-Demethylubiquinol + Acceptor + H2O (R12067, EC 1.14.99.60). Catalysed by 3-demethoxyubiquinol 3-hydroxylase: ubiF_2 (NCTC12003_02968).
9) 3-Demethylubiquinol <=> Ubiquinol. S-Adenosyl-L-methionine + 3-Demethylubiquinol <=> S-Adenosyl-L-homocysteine + Ubiquinol (R12657, EC 2.1.1.64). Catalysed by 2-polyprenyl-6-hydroxyphenyl methylase / 3-demethylubiquinone-9 3-methyltransferase: ubiG.

C5 isoprenoid biosynthesis, non-mevalonate pathway (module M00096, complete in this genome):
1) D-Glyceraldehyde 3-phosphate + Pyruvate <=> 1-Deoxy-D-xylulose 5-phosphate. Pyruvate + D-Glyceraldehyde 3-phosphate <=> 1-Deoxy-D-xylulose 5-phosphate + CO2 (R05636, EC 2.2.1.7). Catalysed by 1-deoxy-D-xylulose-5-phosphate synthase: dxs (NCTC12003_00744).
2) 1-Deoxy-D-xylulose 5-phosphate <=> 2-C-Methyl-D-erythritol 4-phosphate. 2-C-Methyl-D-erythritol 4-phosphate + NADP+ <=> 1-Deoxy-D-xylulose 5-phosphate + NADPH + H+ (R05688, EC 1.1.1.267). Catalysed by 1-deoxy-D-xylulose-5-phosphate reductoisomerase: dxr (NCTC12003_03052).
3) 2-C-Methyl-D-erythritol 4-phosphate <=> 4-(Cytidine 5'-diphospho)-2-C-methyl-D-erythritol. 2-C-Methyl-D-erythritol 4-phosphate + CTP <=> 4-(Cytidine 5'-diphospho)-2-C-methyl-D-erythritol + Diphosphate (R05633, EC 2.7.7.60). Catalysed by 2-C-methyl-D-erythritol 4-phosphate cytidylyltransferase: ispD (NCTC12003_00950).
4) 4-(Cytidine 5'-diphospho)-2-C-methyl-D-erythritol <=> 2-Phospho-4-(cytidine 5'-diphospho)-2-C-methyl-D-erythritol. 4-(Cytidine 5'-diphospho)-2-C-methyl-D-erythritol + ATP <=> 2-Phospho-4-(cytidine 5'-diphospho)-2-C-methyl-D-erythritol + ADP (R05634, EC 2.7.1.148). Catalysed by 4-diphosphocytidyl-2-C-methyl-D-erythritol kinase: ispE (NCTC12003_02218).
5) 2-Phospho-4-(cytidine 5'-diphospho)-2-C-methyl-D-erythritol <=> 2-C-Methyl-D-erythritol 2,4-cyclodiphosphate. 2-Phospho-4-(cytidine 5'-diphospho)-2-C-methyl-D-erythritol <=> 2-C-Methyl-D-erythritol 2,4-cyclodiphosphate + CMP (R05637, EC 4.6.1.12). Catalysed by 2-C-methyl-D-erythritol 2,4-cyclodiphosphate synthase: ispF (NCTC12003_00951).
6) 2-C-Methyl-D-erythritol 2,4-cyclodiphosphate <=> 1-Hydroxy-2-methyl-2-butenyl 4-diphosphate. 2-C-Methyl-D-erythritol 2,4-cyclodiphosphate + 2 Reduced ferredoxin <=> 1-Hydroxy-2-methyl-2-butenyl 4-diphosphate + H2O + 2 Oxidized ferredoxin (R08689, EC 1.17.7.1). Catalysed by (E)-4-hydroxy-3-methylbut-2-enyl-diphosphate synthase: ispG (NCTC12003_01454). Alternatively: 1-Hydroxy-2-methyl-2-butenyl 4-diphosphate + H2O + Oxidized flavodoxin <=> 2-C-Methyl-D-erythritol 2,4-cyclodiphosphate + Reduced flavodoxin (R10859, EC 1.17.7.3). Catalysed by (E)-4-hydroxy-3-methylbut-2-enyl-diphosphate synthase: ispG.
7) 1-Hydroxy-2-methyl-2-butenyl 4-diphosphate <=> Isopentenyl diphosphate. 1-Hydroxy-2-methyl-2-butenyl 4-diphosphate + 2 Reduced ferredoxin + 2 H+ <=> Isopentenyl diphosphate + 2 Oxidized ferredoxin + H2O (R05884, EC 1.17.7.4). Catalysed by 4-hydroxy-3-methylbut-2-en-1-yl diphosphate reductase: ispH (NCTC12003_00693).
8) Isopentenyl diphosphate <=> Dimethylallyl diphosphate (R01123, EC 5.3.3.2). Catalysed by isopentenyl-diphosphate Delta-isomerase: idi (NCTC12003_00601).

Siroheme biosynthesis, glutamyl-tRNA => siroheme (module M00846, complete in this genome):
1) L-Glutamyl-tRNA(Glu) <=> (S)-4-Amino-5-oxopentanoate. Reaction R04109 (hemA), as in step 2 of module M00121.
2) (S)-4-Amino-5-oxopentanoate <=> 5-Aminolevulinate. Reaction R02272 (hemL), as in step 3 of module M00121.
3) 5-Aminolevulinate <=> Porphobilinogen. Reaction R00036 (hemB), as in step 4 of module M00121.
4) Porphobilinogen <=> Hydroxymethylbilane. Reaction R00084 (hemC), as in step 5 of module M00121.
5) Hydroxymethylbilane <=> Uroporphyrinogen III. Reaction R03165 (NCTC12003_03717), as in step 6 of module M00121.
6) Uroporphyrinogen III <=> Precorrin 2. 2 S-Adenosyl-L-methionine + Uroporphyrinogen III <=> 2 S-Adenosyl-L-homocysteine + Precorrin 2 (R03194, EC 2.1.1.107). Catalysed by uroporphyrin-III C-methyltransferase / precorrin-2 dehydrogenase / sirohydrochlorin ferrochelatase: cysG (NCTC12003_00945); uroporphyrin-III C-methyltransferase: hemX (NCTC12003_03718).
7) Precorrin 2 <=> Sirohydrochlorin. Precorrin 2 + NAD+ <=> Sirohydrochlorin + NADH + H+ (R03947, EC 1.3.1.76). Catalysed by uroporphyrin-III C-methyltransferase / precorrin-2 dehydrogenase / sirohydrochlorin ferrochelatase: cysG.
8) Sirohydrochlorin <=> Siroheme. Siroheme + 2 H+ <=> Fe2+ + Sirohydrochlorin (R02864, EC 4.99.1.4). Catalysed by uroporphyrin-III C-methyltransferase / precorrin-2 dehydrogenase / sirohydrochlorin ferrochelatase: cysG.

Shikimate pathway, phosphoenolpyruvate + erythrose-4P => chorismate (module M00022, complete in this genome):
1) Phosphoenolpyruvate + D-Erythrose 4-phosphate <=> 2-Dehydro-3-deoxy-D-arabino-heptonate 7-phosphate. Phosphoenolpyruvate + D-Erythrose 4-phosphate + H2O <=> 2-Dehydro-3-deoxy-D-arabino-heptonate 7-phosphate + Orthophosphate (R01826, EC 2.5.1.54). Catalysed by 3-deoxy-7-phosphoheptulonate synthase: aroF (NCTC12003_00919), aroG_1 (NCTC12003_02322), aroG_2 (NCTC12003_02914).
2) 2-Dehydro-3-deoxy-D-arabino-heptonate 7-phosphate <=> 3-Dehydroquinate. 2-Dehydro-3-deoxy-D-arabino-heptonate 7-phosphate <=> 3-Dehydroquinate + Orthophosphate (R03083, EC 4.2.3.4). Catalysed by 3-dehydroquinate synthase: aroB (NCTC12003_00103).
3) 3-Dehydroquinate <=> 3-Dehydroshikimate. 3-Dehydroquinate <=> 3-Dehydroshikimate + H2O (R03084, EC 4.2.1.10). Catalysed by 3-dehydroquinate dehydratase II: aroQ (NCTC12003_03258).
4) 3-Dehydroshikimate <=> Shikimate. Shikimate + NADP+ <=> 3-Dehydroshikimate + NADPH + H+ (R02413, EC 1.1.1.25). Catalysed by shikimate dehydrogenase: aroE (NCTC12003_03763).
5) Shikimate <=> Shikimate 3-phosphate. ATP + Shikimate <=> ADP + Shikimate 3-phosphate (R02412, EC 2.7.1.71). Catalysed by shikimate kinase: aroK (NCTC12003_00104), aroL (NCTC12003_00899).
6) Shikimate 3-phosphate <=> 5-O-(1-Carboxyvinyl)-3-phosphoshikimate. Phosphoenolpyruvate + Shikimate 3-phosphate <=> Orthophosphate + 5-O-(1-Carboxyvinyl)-3-phosphoshikimate (R03460, EC 2.5.1.19). Catalysed by 3-phosphoshikimate 1-carboxyvinyltransferase: aroA (NCTC12003_02755).
7) 5-O-(1-Carboxyvinyl)-3-phosphoshikimate <=> Chorismate. 5-O-(1-Carboxyvinyl)-3-phosphoshikimate <=> Chorismate + Orthophosphate (R01714, EC 4.2.3.5). Catalysed by chorismate synthase: aroC (NCTC12003_01515).

Tryptophan biosynthesis, chorismate => tryptophan (module M00023, complete in this genome):
1) Chorismate <=> Anthranilate. Chorismate + Ammonia <=> Anthranilate + Pyruvate + H2O (R00985, EC 4.1.3.27). Catalysed by anthranilate synthase component I: trpE (NCTC12003_01920); anthranilate synthase component II: trpG_2 (NCTC12003_01919). Alternatively: Chorismate + L-Glutamine <=> Anthranilate + Pyruvate + L-Glutamate (R00986, EC 4.1.3.27). Catalysed by anthranilate synthase component I: trpE; anthranilate synthase component II: trpG_2.
2) Anthranilate <=> N-(5-Phospho-D-ribosyl)anthranilate. N-(5-Phospho-D-ribosyl)anthranilate + Diphosphate <=> Anthranilate + 5-Phospho-alpha-D-ribose 1-diphosphate (R01073, EC 2.4.2.18). Catalysed by anthranilate phosphoribosyltransferase: trpD (NCTC12003_01918).
3) N-(5-Phospho-D-ribosyl)anthranilate <=> 1-(2-Carboxyphenylamino)-1-deoxy-D-ribulose 5-phosphate (R03509, EC 5.3.1.24). Catalysed by indole-3-glycerol phosphate synthase / phosphoribosylanthranilate isomerase: trpC (NCTC12003_01917).
4) 1-(2-Carboxyphenylamino)-1-deoxy-D-ribulose 5-phosphate <=> Indoleglycerol phosphate. 1-(2-Carboxyphenylamino)-1-deoxy-D-ribulose 5-phosphate <=> Indoleglycerol phosphate + CO2 + H2O (R03508, EC 4.1.1.48). Catalysed by indole-3-glycerol phosphate synthase / phosphoribosylanthranilate isomerase: trpC.
5) Indoleglycerol phosphate <=> L-Tryptophan. L-Serine + Indoleglycerol phosphate <=> L-Tryptophan + D-Glyceraldehyde 3-phosphate + H2O (R02722, EC 4.2.1.20). Catalysed by tryptophan synthase alpha chain: trpA (NCTC12003_01915); tryptophan synthase beta chain: trpB (NCTC12003_01916).

Glyoxylate cycle (module M00012, complete in this genome):
1) Acetyl-CoA + Oxaloacetate <=> Citrate. Citrate + CoA <=> Acetyl-CoA + H2O + Oxaloacetate (R00351, EC 2.3.3.1, 2.3.3.5). Catalysed by citrate synthase: gltA (NCTC12003_02942); 2-methylcitrate synthase: prpC (NCTC12003_01323).
2) Citrate <=> cis-Aconitate. Citrate <=> cis-Aconitate + H2O (R01325, EC 4.2.1.3). Catalysed by aconitate hydratase: acnA (NCTC12003_01935); aconitate hydratase 2 / 2-methylisocitrate dehydratase: acnB (NCTC12003_01272).
3) cis-Aconitate <=> Isocitrate. Isocitrate <=> cis-Aconitate + H2O (R01900, EC 4.2.1.3). Catalysed by aconitate hydratase: acnA; aconitate hydratase 2 / 2-methylisocitrate dehydratase: acnB.
4) Isocitrate <=> Glyoxylate. Isocitrate <=> Succinate + Glyoxylate (R00479, EC 4.1.3.1). Catalysed by isocitrate/methylisocitrate lyase: aceA (NCTC12003_00427).
5) Acetyl-CoA + Glyoxylate <=> (S)-Malate. (S)-Malate + CoA <=> Acetyl-CoA + H2O + Glyoxylate (R00472, EC 2.3.3.9). Catalysed by malate synthase: aceB (NCTC12003_00426).
6) (S)-Malate <=> Oxaloacetate. (S)-Malate + NAD+ <=> Oxaloacetate + NADH + H+ (R00342, EC 1.1.1.37). Catalysed by malate dehydrogenase: mdh (NCTC12003_03643).

Threonine biosynthesis, aspartate => homoserine => threonine (module M00018, complete in this genome):
1) L-Aspartate <=> 4-Phospho-L-aspartate. ATP + L-Aspartate <=> ADP + 4-Phospho-L-aspartate (R00480, EC 2.7.2.4). Catalysed by aspartate kinase: lysC (NCTC12003_00438); bifunctional aspartokinase / homoserine dehydrogenase 1: thrA (NCTC12003_00664); bifunctional aspartokinase / homoserine dehydrogenase 2: metL (NCTC12003_03838).
2) 4-Phospho-L-aspartate <=> L-Aspartate 4-semialdehyde. L-Aspartate 4-semialdehyde + Orthophosphate + NADP+ <=> 4-Phospho-L-aspartate + NADPH + H+ (R02291, EC 1.2.1.11). Catalysed by aspartate-semialdehyde dehydrogenase: asd (NCTC12003_00007).
3) L-Aspartate 4-semialdehyde <=> L-Homoserine. L-Homoserine + NAD+ <=> L-Aspartate 4-semialdehyde + NADH + H+ (R01773, EC 1.1.1.3). Catalysed by bifunctional aspartokinase / homoserine dehydrogenase 1: thrA; bifunctional aspartokinase / homoserine dehydrogenase 2: metL. Alternatively: L-Homoserine + NADP+ <=> L-Aspartate 4-semialdehyde + NADPH + H+ (R01775, EC 1.1.1.3). Catalysed by bifunctional aspartokinase / homoserine dehydrogenase 1: thrA; bifunctional aspartokinase / homoserine dehydrogenase 2: metL.
4) L-Homoserine <=> O-Phospho-L-homoserine. ATP + L-Homoserine <=> ADP + O-Phospho-L-homoserine (R01771, EC 2.7.1.39). Catalysed by homoserine kinase: thrB (NCTC12003_00665).
5) O-Phospho-L-homoserine <=> L-Threonine. O-Phospho-L-homoserine + H2O <=> L-Threonine + Orthophosphate (R01466, EC 4.2.3.1). Catalysed by threonine synthase: thrC (NCTC12003_00666).

Pantothenate biosynthesis, valine/L-aspartate => pantothenate (module M00119, complete in this genome):
1) L-Valine <=> 3-Methyl-2-oxobutanoic acid. Reaction R01214 (ilvE), as in step 5 of module M00019.
2) 3-Methyl-2-oxobutanoic acid <=> 2-Dehydropantoate. 5,10-Methylenetetrahydrofolate + 3-Methyl-2-oxobutanoic acid + H2O <=> Tetrahydrofolate + 2-Dehydropantoate (R01226, EC 2.1.2.11). Catalysed by 3-methyl-2-oxobutanoate hydroxymethyltransferase: panB (NCTC12003_01037).
3) 2-Dehydropantoate <=> (R)-Pantoate. (R)-Pantoate + NADP+ <=> 2-Dehydropantoate + NADPH + H+ (R02472, EC 1.1.1.169). Catalysed by 2-dehydropantoate 2-reductase: panE (NCTC12003_00749).
